hypotaurine degradation in an organism or community that the file does not name
Subsystem of R_gnavus (DriesClose/Validation-PaRMMoSaHN), a genome-scale metabolic model of an organism or community that the file does not name. It holds 26 reactions and 2 genes.

- H2O + NADP + 2,5-Dioxopentanoate <-> 2 H+ + 2-Oxoglutarate + NADPH in the cytosol. 2,5-dioxopentanoate:NADP+ 5-oxidoreductase (EC 1.2.1.3, 1.1.1.70), encoded by BPNJPA_14555.
- H2O + NAD + Acetaldehyde -> 2 H+ + NADH + Acetate in the cytosol. Acetaldehyde:NAD+ oxidoreductase (EC 1.2.1.3, 1.1.1.70), encoded by BPNJPA_14555.
- 2 H+ + NADH + beta-Alanine <-> H2O + NAD + 3-Aminopropanal in the cytosol. 3-aminopropanal:NAD+ oxidoreductase (EC 1.2.1.3, 1.1.1.70), encoded by BPNJPA_14555.
- H2O + NAD + D-Glyceraldehyde -> 2 H+ + NADH + Glycerate in the cytosol. D-Glyceraldehyde:NAD+ oxidoreductase (EC 1.2.1.3, 1.1.1.70), encoded by BPNJPA_14555.
- H2O + NADP + 4-Aminobutanal -> 2 H+ + NADPH + GABA in the cytosol. 4-Aminobutyraldehyde:NAD+ oxidoreductase (EC 1.2.1.3, 1.1.1.70), encoded by BPNJPA_14555.
- H2O + NAD + 4-Aminobutanal -> 2 H+ + NADH + GABA in the cytosol. 4-aminobutanal:NAD+ 1-oxidoreductase (EC 1.2.1.3, 1.1.1.70), encoded by BPNJPA_14555.
- H2O + NAD + Indoleacetaldehyde <-> 2 H+ + NADH + Indoleacetate in the cytosol. Indole-3-acetaldehyde:NAD+ oxidoreductase (EC 1.2.1.3, 1.1.1.70), encoded by BPNJPA_14555.
- H2O + NAD + 2-Propyn-1-al <-> 2 H+ + NADH + Propynoate in the cytosol. 2-Propyn-1-al:NAD+ oxidoreductase (EC 1.2.1.3, 1.1.1.70), encoded by BPNJPA_14555.
- 2 H2O + NAD + Glucurone -> 3 H+ + NADH + D-Glucarate in the cytosol. D-Glucuronolactone:NAD+ oxidoreductase (EC 1.2.1.3, 1.1.1.70), encoded by BPNJPA_14555.
- H2O + NAD + 4-Trimethylammoniobutanal <-> 2 H+ + NADH + gamma-butyrobetaine in the cytosol. 4-Trimethylammoniobutanal:NAD+ 1-oxidoreductase (EC 1.2.1.3, 1.1.1.70), encoded by BPNJPA_14555.
- H2O + NAD + Protocatechuatealdehyde <-> 2 H+ + NADH + Homoprotocatechuate in the cytosol. 3,4-Dihydroxyphenylacetaldehyde:NAD+ oxidoreductase (EC 1.2.1.3, 1.1.1.70), encoded by BPNJPA_14555.
- H2O + NAD + 3-Oxo-2-methylpropanoate <-> 2 H+ + NADH + Methylmalonate in the cytosol. (S)-Methylmalonate semialdehyde:NAD+ oxidoreductase (EC 1.2.1.3, 1.1.1.70), encoded by BPNJPA_14555.
- H2O + NAD + Imidazole acetaldehyde <-> 2 H+ + NADH + 4-Imidazoleacetate in the cytosol. Imidazole acetaldehyde:NAD+ oxidoreductase (EC 1.2.1.3, 1.1.1.70), encoded by BPNJPA_14555.
- H2O + NAD + 3alpha,7alpha-Dihydroxy-5beta-cholestan-26-al <-> 2 H+ + NADH + 3alpha,7alpha-Dihydroxy-5beta-cholestanate in the cytosol. 3alpha,7alpha-Dihydroxy-5beta-cholestan-26-al:NAD+ oxidoreductase (EC 1.2.1.3, 1.1.1.70), encoded by BPNJPA_14555.
- H2O + NAD + 3,4-Dihydroxymandelaldehyde <-> 2 H+ + NADH + Dihydroxymandelic acid in the cytosol. 3,4-Dihydroxymandelaldehyde:NAD+ oxidoreductase (EC 1.2.1.3, 1.1.1.70), encoded by BPNJPA_14555.
- H2O + NAD + 3-Methoxy-4-hydroxyphenylglycolaldehyde <-> 2 H+ + NADH + Vanillylmandelic acid in the cytosol. 3-Methoxy-4-hydroxyphenylglycolaldehyde:NAD+ oxidoreductase (EC 1.2.1.3, 1.1.1.70), encoded by BPNJPA_14555.
- H2O + NAD + 5-Hydroxyindoleacetaldehyde <-> 2 H+ + NADH + 5-Hydroxyindoleacetate in the cytosol. 5-Hydroxyindoleacetaldehyde:NAD+ oxidoreductase (EC 1.2.1.3, 1.1.1.70), encoded by BPNJPA_14555.
- H2O + NAD + N4-Acetylaminobutanal <-> 2 H+ + NADH + 4-Acetamidobutanoate in the cytosol. N4-Acetylaminobutanal:NAD+ oxidoreductase (EC 1.2.1.3, 1.1.1.70), encoded by BPNJPA_14555.
- H2O + NAD + 2-Chloroethanal <-> 2 H+ + NADH + Chloroacetic acid in the cytosol. Chloroacetaldehyde:NAD+ oxidoreductase (EC 1.2.1.3, 1.1.1.70), encoded by BPNJPA_14555.
- H2O + NAD + Perillaldehyde <-> 2 H+ + NADH + Perillic acid in the cytosol. Aldehyde:NAD+ oxidoreductase (EC 1.2.1.3, 1.1.1.70), encoded by BPNJPA_14555.
- H2O + NAD + octanal <-> 2 H+ + NADH + octanoate in the cytosol. 1-octanal dehydrogenase (NAD+) (EC 1.2.1.3, 1.1.1.70), encoded by BPNJPA_14555.
- H2O + NAD + 1-Octanal <-> 2 H+ + NADH + octanoate in the cytosol. fatty aldehyde dehydrogenase (EC 1.2.1.3, 1.1.1.70), encoded by BPNJPA_14555.
- H2O + NADP + Acetaldehyde -> 2 H+ + NADPH + Acetate in the cytosol. aldehyde dehydrogenase, putative / antiquitin, putative (EC 1.2.1.3, 1.1.1.70), encoded by BPNJPA_14555.
- H2O + NAD + 3-Butyn-1-al <-> 2 H+ + NADH + 3-Butynoate in the cytosol. 3-Butyn-1-al:NAD+ oxidoreductase (EC 1.2.1.3, 1.1.1.70), encoded by BPNJPA_14555.
- H2O + NAD + 2-Oxopropanal -> 2 H+ + Pyruvate + NADH in the cytosol. ALDEHYDE DEHYDROGENASE (EC 1.2.1.3, 1.1.1.70), encoded by BPNJPA_14555.
- Pyruvate + Taurine <-> L-Alanine + Sulfoacetaldehyde in the cytosol. taurine:pyruvate aminotransferase (EC 2.6.1.77), encoded by BPNJPA_09905.

Genes: BPNJPA_14555, BPNJPA_09905